adenine and adenosine salvage III in an organism or community that the file does not name
Subsystem of Cecum.out.p_ctg.gfa.seq.fa.len.circular.fa.045 (ParkinsonLab/ChickenGIT_modeling), a genome-scale metabolic model of an organism or community that the file does not name. It holds 3 reactions and 1 gene.

1. Deoxyguanosine:orthophosphate ribosyltransferase, EC 2.4.2.2, 2.4.2.4
   Phosphate + Deoxyguanosine ⇌ deoxyribose-1-phosphate + Guanine  (cytosol)
   Genes: Cecum_out_p_ctg_gfa_seq_fa_len_circular__1602709_1603887
   KEGG R01969; MetaNetX MNXR103346

2. deoxyuridine:orthophosphate 2-deoxy-D-ribosyltransferase, EC 2.4.2.2, 2.4.2.4
   Phosphate + Deoxyuridine ⇌ Uracil + deoxyribose-1-phosphate  (cytosol)
   Genes: Cecum_out_p_ctg_gfa_seq_fa_len_circular__1602709_1603887
   KEGG R02484; MetaNetX MNXR97818

3. Deoxyinosine:orthophosphate ribosyltransferase, EC 2.4.2.2, 2.4.2.4
   Phosphate + Deoxyinosine ⇌ deoxyribose-1-phosphate + HYXN  (cytosol)
   Genes: Cecum_out_p_ctg_gfa_seq_fa_len_circular__1602709_1603887
   KEGG R02748; MetaNetX MNXR103348